Lactobacillus rhamnosus ATCC 8530 (Tjmoutinho/Lactobacillus): Starch and sucrose metabolism
Organism: Lacticaseibacillus rhamnosus ATCC 8530
12 reactions and 17 genes.
The model file names no subsystems; reactions are grouped by the subsystem or pathway that their identifiers have in BiGG, VMH, KEGG or MetaCyc, so a group may be only a fragment of its pathway.

reaction | equation | compartment | EC | gene rule | PMID
ATP:alpha-D-glucose-1-phosphate adenylyltransferase | ATP + Glucose-1-phosphate <-> PPi + ADPglucose | cytosol | 2.7.7.27 | 1088720_._3_._peg_._1943 and 1088720_._3_._peg_._1944 | -
alpha,alpha-Trehalose:orthophosphate beta-D-glucosyltransferase | Phosphate + TRHL <-> D-Glucose + beta-D-Glucose 1-phosphate | cytosol | 2.4.1.64 | 1088720_._3_._peg_._925 | -
Maltose:phosphate 1-beta-D-glucosyltransferase | Phosphate + Maltose <-> D-Glucose + beta-D-Glucose 1-phosphate | cytosol | 2.4.1.8 | 1088720_._3_._peg_._925 | -
alpha,alpha-Trehalose-6-phosphate phosphoglucohydrolase | H2O + Trehalose 6-phosphate <-> D-Glucose + D-glucose-6-phosphate | cytosol | 3.2.1.122, 3.2.1.93 | 1088720_._3_._peg_._491 or 1088720_._3_._peg_._585 | -
Maltodextrin glucosidase (maltotriose) | H2O + Amylotriose <-> D-Glucose + Maltose | cytosol | 2.4.1.8, 3.2.1.20 | 1088720_._3_._peg_._2687 or 1088720_._3_._peg_._422 or 1088720_._3_._peg_._423 | -
alpha,alpha-Trehalose glucohydrolase | H2O + TRHL <-> 2 D-Glucose | cytosol | 3.2.1.28 | 1088720_._3_._peg_._43 | -
maltose glucohydrolase | H2O + Maltose -> 2 D-Glucose | cytosol | 3.2.1.20 | (1088720_._3_._peg_._2687 or 1088720_._3_._peg_._422 or 1088720_._3_._peg_._423) or 1088720_._3_._peg_._489 or 1088720_._3_._peg_._81 | -
beta-D-Glucose 1-phosphate 1,6-phosphomutase | beta-D-Glucose 1-phosphate <-> beta-D-Glucose 6-phosphate | cytosol | 5.4.2.6 | 1088720_._3_._peg_._926 or 1088720_._3_._peg_._926 | -
cellobiose glucohydrolase | H2O + CELB -> 2 beta-D-Glucose | cytosol | 3.2.1.21 | 1088720_._3_._peg_._665 | -
3-phospho-D-glyceroyl-phosphate:alpha-D-glucose-1-phosphate 6-phosphotransferase | H+ + Glucose-1-phosphate + 1,3-Bisphospho-D-glycerate <-> 3-Phosphoglycerate + alpha-D-glucose-1,6-biphosphate | cytosol | 2.7.1.106 | 1088720_._3_._peg_._1304 | -
Maltose-6'-phosphate 6-phosphoglucohydrolase | H2O + maltose-6-phosphate -> D-Glucose + D-glucose-6-phosphate | cytosol | 3.2.1.122 | 1088720_._3_._peg_._2712 or 1088720_._3_._peg_._437 or 1088720_._3_._peg_._458 | -
cellobiose glucohydrolase | H2O + CELB -> 2 D-Glucose | cytosol | 3.2.1.21, 3.2.1.74 | 1088720_._3_._peg_._665 | -

Genes: 1088720_._3_._peg_._2687, 1088720_._3_._peg_._422, 1088720_._3_._peg_._423, 1088720_._3_._peg_._489, 1088720_._3_._peg_._81, 1088720_._3_._peg_._1943, 1088720_._3_._peg_._1944, 1088720_._3_._peg_._925, 1088720_._3_._peg_._665, 1088720_._3_._peg_._1304, 1088720_._3_._peg_._926, 1088720_._3_._peg_._491, 1088720_._3_._peg_._585, 1088720_._3_._peg_._2712, 1088720_._3_._peg_._437, 1088720_._3_._peg_._458, 1088720_._3_._peg_._43